Phenylalanine metabolism in an organism or community that the file does not name
Subsystem of Pseudomonas_E_sp_S36_bc31_testmultiplegenomes (TheMEMOLab/SalmonMicrobialGenomeAtlas_SMGA), a genome-scale metabolic model of an organism or community that the file does not name. It holds 12 reactions and 35 genes.
The model file names no subsystems; reactions are grouped by the subsystem or pathway that their identifiers have in BiGG, VMH, KEGG or MetaCyc, so a group may be only a fragment of its pathway.

1. acetaldehyde NAD plus oxidoreductase CoA acetylating (R_rxn00171), EC 1.2.1.10
   NAD+ + CoA + Acetaldehyde <-> H+ + NADH + Acetyl-CoA  (cytosol)
   Genes: Pseudomonas_E_sp._S36_bc31__testmultiplegenomes.RAST.CDS.2756 or Pseudomonas_E_sp._S36_bc31__testmultiplegenomes.RAST.CDS.1508 or Pseudomonas_E_sp._S36_bc31__testmultiplegenomes.RAST.CDS.6061 or Pseudomonas_E_sp._S36_bc31__testmultiplegenomes.RAST.CDS.1652 or Pseudomonas_E_sp._S36_bc31__testmultiplegenomes.RAST.CDS.724 or Pseudomonas_E_sp._S36_bc31__testmultiplegenomes.RAST.CDS.4840

2. Succinyl CoA acetyl CoA C acyltransferase (R_rxn00598), EC 2.3.1.-, 2.3.1.16, 2.3.1.174
   5 H+ + Acetyl-CoA + Succinyl-CoA -> CoA + 3-Oxoadipyl-CoA  (cytosol)
   Genes: Pseudomonas_E_sp._S36_bc31__testmultiplegenomes.RAST.CDS.693 or Pseudomonas_E_sp._S36_bc31__testmultiplegenomes.RAST.CDS.2805

3. S 3 hydroxyacyl CoA NAD plus oxidoreductase (R_rxn04750), EC 1.1.1.157, 1.1.1.35
   4 H+ + NAD+ + (3S)-3-Hydroxyadipyl-CoA <-> NADH + 3-Oxoadipyl-CoA  (cytosol)
   Genes: Pseudomonas_E_sp._S36_bc31__testmultiplegenomes.RAST.CDS.3864 or Pseudomonas_E_sp._S36_bc31__testmultiplegenomes.RAST.CDS.2274 or Pseudomonas_E_sp._S36_bc31__testmultiplegenomes.RAST.CDS.62

4. R09839 (R_rxn16680), EC 2.3.1.16
   CoA + (5Z)-7-carboxy-3-oxohept-5-enoyl-CoA <-> Acetyl-CoA + 5-Carboxy-2-pentenoyl-CoA  (cytosol)
   Genes: Pseudomonas_E_sp._S36_bc31__testmultiplegenomes.RAST.CDS.693 or Pseudomonas_E_sp._S36_bc31__testmultiplegenomes.RAST.CDS.697

5. 3S 3 hydroxyacyl CoA hydro lyase (R_rxn04751), EC 4.2.1.17
   H2O + 5-Carboxy-2-pentenoyl-CoA <-> H+ + (3S)-3-Hydroxyadipyl-CoA  (cytosol)
   Genes: Pseudomonas_E_sp._S36_bc31__testmultiplegenomes.RAST.CDS.698

6. L Phenylalanine 2 oxoglutarate aminotransferase (R_rxn00493), EC 2.6.1.1, 2.6.1.5, 2.6.1.57
   2-Oxoglutarate + L-Phenylalanine <-> L-Glutamate + Phenylpyruvate  (cytosol)
   Genes: Pseudomonas_E_sp._S36_bc31__testmultiplegenomes.RAST.CDS.2127 or (Pseudomonas_E_sp._S36_bc31__testmultiplegenomes.RAST.CDS.2550 or Pseudomonas_E_sp._S36_bc31__testmultiplegenomes.RAST.CDS.2127) or (Pseudomonas_E_sp._S36_bc31__testmultiplegenomes.RAST.CDS.6121 and Pseudomonas_E_sp._S36_bc31__testmultiplegenomes.RAST.CDS.3219) or (Pseudomonas_E_sp._S36_bc31__testmultiplegenomes.RAST.CDS.1207 or Pseudomonas_E_sp._S36_bc31__testmultiplegenomes.RAST.CDS.2550 or Pseudomonas_E_sp._S36_bc31__testmultiplegenomes.RAST.CDS.2241 or Pseudomonas_E_sp._S36_bc31__testmultiplegenomes.RAST.CDS.489 or Pseudomonas_E_sp._S36_bc31__testmultiplegenomes.RAST.CDS.4307 or Pseudomonas_E_sp._S36_bc31__testmultiplegenomes.RAST.CDS.1550)

7. Phenylpyruvate oxygen oxidoreductase hydroxylating decarboxylating (R_rxn00999), EC 1.13.11.27
   O2 + Phenylpyruvate -> CO2 + 2-Hydroxyphenylacetate  (cytosol)
   Genes: Pseudomonas_E_sp._S36_bc31__testmultiplegenomes.RAST.CDS.5066 or Pseudomonas_E_sp._S36_bc31__testmultiplegenomes.RAST.CDS.1217

8. L Phenylalanine tetrahydrobiopterin oxygen oxidoreductase 4 hydroxylating (R_rxn01315), EC 1.14.16.1
   O2 + L-Phenylalanine + Tetrahydrobiopterin -> H2O + L-Tyrosine + 6,7-Dihydrobiopterin  (cytosol)
   Genes: Pseudomonas_E_sp._S36_bc31__testmultiplegenomes.RAST.CDS.2548

9. Phenylacetaldehyde NAD plus oxidoreductase (R_rxn01840), EC 1.2.1.39, 1.2.1.5
   H2O + NAD+ + Phenylacetaldehyde <-> H+ + NADH + Phenylacetic acid  (cytosol)
   Genes: Pseudomonas_E_sp._S36_bc31__testmultiplegenomes.RAST.CDS.708

10. Phenylacetate CoA ligase (R_rxn01842), EC 6.2.1.30
   ATP + CoA + Phenylacetic acid -> 2 H+ + Diphosphate + AMP + Phenylacetyl-CoA  (cytosol)
   Genes: Pseudomonas_E_sp._S36_bc31__testmultiplegenomes.RAST.CDS.692

11. phenylacetyl CoA oxygen oxidoreductase 1 2 epoxidizing (R_rxn16679), EC 1.14.13.149
   H+ + O2 + NADPH + Phenylacetyl-CoA -> H2O + NADP+ + 2-(1,2-Epoxy-1,2-dihydrophenyl)acetyl-CoA  (cytosol)
   Genes: Pseudomonas_E_sp._S36_bc31__testmultiplegenomes.RAST.CDS.686 or Pseudomonas_E_sp._S36_bc31__testmultiplegenomes.RAST.CDS.690 or Pseudomonas_E_sp._S36_bc31__testmultiplegenomes.RAST.CDS.688 or Pseudomonas_E_sp._S36_bc31__testmultiplegenomes.RAST.CDS.689 or Pseudomonas_E_sp._S36_bc31__testmultiplegenomes.RAST.CDS.687

12. 2 phenylacetamide amidohydrolase (R_rxn01843), EC 3.5.1.4
   H2O + H+ + 2 Phenylacetamide <-> Ammonium + Phenylacetic acid  (cytosol)
   Genes: Pseudomonas_E_sp._S36_bc31__testmultiplegenomes.RAST.CDS.862 or Pseudomonas_E_sp._S36_bc31__testmultiplegenomes.RAST.CDS.5438 or Pseudomonas_E_sp._S36_bc31__testmultiplegenomes.RAST.CDS.4805

Genes: Pseudomonas_E_sp._S36_bc31__testmultiplegenomes.RAST.CDS.2756, Pseudomonas_E_sp._S36_bc31__testmultiplegenomes.RAST.CDS.1508, Pseudomonas_E_sp._S36_bc31__testmultiplegenomes.RAST.CDS.6061, Pseudomonas_E_sp._S36_bc31__testmultiplegenomes.RAST.CDS.1652, Pseudomonas_E_sp._S36_bc31__testmultiplegenomes.RAST.CDS.724, Pseudomonas_E_sp._S36_bc31__testmultiplegenomes.RAST.CDS.4840, Pseudomonas_E_sp._S36_bc31__testmultiplegenomes.RAST.CDS.2127, Pseudomonas_E_sp._S36_bc31__testmultiplegenomes.RAST.CDS.2550, Pseudomonas_E_sp._S36_bc31__testmultiplegenomes.RAST.CDS.6121, Pseudomonas_E_sp._S36_bc31__testmultiplegenomes.RAST.CDS.3219, Pseudomonas_E_sp._S36_bc31__testmultiplegenomes.RAST.CDS.1207, Pseudomonas_E_sp._S36_bc31__testmultiplegenomes.RAST.CDS.2241, Pseudomonas_E_sp._S36_bc31__testmultiplegenomes.RAST.CDS.489, Pseudomonas_E_sp._S36_bc31__testmultiplegenomes.RAST.CDS.4307, Pseudomonas_E_sp._S36_bc31__testmultiplegenomes.RAST.CDS.1550, Pseudomonas_E_sp._S36_bc31__testmultiplegenomes.RAST.CDS.693, Pseudomonas_E_sp._S36_bc31__testmultiplegenomes.RAST.CDS.2805, Pseudomonas_E_sp._S36_bc31__testmultiplegenomes.RAST.CDS.5066, Pseudomonas_E_sp._S36_bc31__testmultiplegenomes.RAST.CDS.1217, Pseudomonas_E_sp._S36_bc31__testmultiplegenomes.RAST.CDS.2548, Pseudomonas_E_sp._S36_bc31__testmultiplegenomes.RAST.CDS.708, Pseudomonas_E_sp._S36_bc31__testmultiplegenomes.RAST.CDS.692, Pseudomonas_E_sp._S36_bc31__testmultiplegenomes.RAST.CDS.862, Pseudomonas_E_sp._S36_bc31__testmultiplegenomes.RAST.CDS.5438, Pseudomonas_E_sp._S36_bc31__testmultiplegenomes.RAST.CDS.4805, Pseudomonas_E_sp._S36_bc31__testmultiplegenomes.RAST.CDS.3864, Pseudomonas_E_sp._S36_bc31__testmultiplegenomes.RAST.CDS.2274, Pseudomonas_E_sp._S36_bc31__testmultiplegenomes.RAST.CDS.62, Pseudomonas_E_sp._S36_bc31__testmultiplegenomes.RAST.CDS.698, Pseudomonas_E_sp._S36_bc31__testmultiplegenomes.RAST.CDS.686, Pseudomonas_E_sp._S36_bc31__testmultiplegenomes.RAST.CDS.690, Pseudomonas_E_sp._S36_bc31__testmultiplegenomes.RAST.CDS.688, Pseudomonas_E_sp._S36_bc31__testmultiplegenomes.RAST.CDS.689, Pseudomonas_E_sp._S36_bc31__testmultiplegenomes.RAST.CDS.687, Pseudomonas_E_sp._S36_bc31__testmultiplegenomes.RAST.CDS.697